AGORA2 Staphylococcus epidermidis NIH05003: Thiamine metabolism
Organism: Staphylococcus epidermidis NIH05003
13 reactions and 25 genes.

reaction | equation | compartment | EC | gene rule | PMID
Glycine oxidase | Glycine + O2 → Hydrogen peroxide + Iminoglycine | cytosol | 1.4.3.19 | 1155133.3.1695.peg | -
Thiazole synthase | 1-deoxy-D-xylulose 5-phosphate + Iminoglycine + Thiocarboxy-[ThiS protein] ⇌ 2-[(2R,5Z)-2-Carboxy-4-methylthiazol-5(2H)-ylidene]ethyl phosphate + 2 H2O + H+ + [ThiS protein] | cytosol | - | 1155133.3.1693.peg | -
Glycine oxidase | Glycine + H2O + O2 → glyoxylate + Hydrogen peroxide + Ammonium | cytosol | 1.4.3.19, 1.4.3.3 | HMPREF1388_RS02865 or thiO [WP_002438170.1] | -
tRNA uracil 4-sulfurtransferase | Adenylyl-[ThiS protein] + S-sulfanylcysteine-[IscS protein] + NADPH ⇌ AMP + HS-[IscS protein] + NADP+ + Thiocarboxy-[ThiS protein] | cytosol | - | 1155133.3.1074_15.peg | -
thiazole phosphate synthesis | ATP + L-cysteine + 1-deoxy-D-xylulose 5-phosphate + L-tyrosine → 4-Hydroxy-benzyl alcohol + 4-Methyl-5-(2-phosphoethyl)-thiazole + L-alanine + AMP + CO2 + H2O + H+ + Diphosphate | cytosol | - | HMPREF1388_RS02875 and HMPREF1388_RS02870 and HMPREF1388_RS02880 and unknown gene and (EQW00_RS06155 [WP_001830848.1] or EQW00_RS09585 [WP_001831952.1] or HMPREF1388_RS06435) and unknown gene | -
thiamine-phosphate diphosphorylase | 2-Methyl-4-amino-5-hydroxymethylpyrimidine diphosphate + 4-Methyl-5-(2-phosphoethyl)-thiazole + H+ → Diphosphate + Thiamin monophosphate | cytosol | 2.5.1.3 | HMPREF1388_RS02860 or HMPREF1388_RS00750 | -
thiamine-phosphate kinase | ATP + Thiamin monophosphate → ADP + Thiamine diphosphate | cytosol | 2.7.4.16 | EQW00_RS10825 [WP_001832075.1] or HMPREF1388_RS10895 | -
Thiamine-phosphate diphosphorylase | 2-Methyl-4-amino-5-hydroxymethylpyrimidine diphosphate + 4-Methyl-5-[2-(phosphonooxy)ethyl]-1,3-thiazole-2-carboxylate + 2 H+ ⇌ CO2 + Diphosphate + Thiamin monophosphate | cytosol | - | 1155133.3.1696_5.peg or 1155133.3.2128_5.peg | -
Thiamin Pyrophosphokinase (Ec 2.7.6.2) | ATP + Thiamin → AMP + H+ + Thiamine diphosphate | cytosol | 2.7.6.2 | HMPREF1388_RS08350 | -
thiaminase | H2O + Thiamin → 4-Amino-5-hydroxymethyl-2-methylpyrimidine + 4-Methyl-5-(2-hydroxyethyl)-thiazole + H+ | cytosol | 3.5.99.2 | HMPREF1388_RS00735 or (HMPREF1388_RS11005 or nagB [WP_001832077.1]) | -
hydroxymethylpyrimidine kinase (ATP) | 4-Amino-5-hydroxymethyl-2-methylpyrimidine + ATP → 4-Amino-2-methyl-5-phosphomethylpyrimidine + ADP + H+ | cytosol | 2.7.1.49 | HMPREF1388_RS00740 | -
phosphomethylpyrimidine kinase | 4-Amino-2-methyl-5-phosphomethylpyrimidine + ATP → 2-Methyl-4-amino-5-hydroxymethylpyrimidine diphosphate + ADP | cytosol | 2.7.4.7 | 1155133.3.2130_18.peg | -
hydroxyethylthiazole kinase | 4-Methyl-5-(2-hydroxyethyl)-thiazole + ATP → 4-Methyl-5-(2-phosphoethyl)-thiazole + ADP + H+ | cytosol | 2.7.1.50 | WP_001829971.1 or HMPREF1388_RS00745 | -

Genes: 1155133.3.1693.peg, 1155133.3.1695.peg, HMPREF1388_RS02865, thiO, WP_001829971.1, HMPREF1388_RS00745, HMPREF1388_RS00740, 1155133.3.2130_18.peg, 1155133.3.1074_15.peg, HMPREF1388_RS02875, HMPREF1388_RS02870, HMPREF1388_RS02880, EQW00_RS06155, EQW00_RS09585, HMPREF1388_RS06435, HMPREF1388_RS08350, HMPREF1388_RS00735, HMPREF1388_RS11005, nagB, EQW00_RS10825, HMPREF1388_RS10895, HMPREF1388_RS02860, HMPREF1388_RS00750, 1155133.3.1696_5.peg, 1155133.3.2128_5.peg